Reduced_model_CF_ZeLa_P4_Bio145 (LewisLabUCSD/iCHO3K): FATTY ACID METABOLISM (part 7 of 7)
Organism: an organism or community that the file does not name
1244 reactions and 122 genes.

1081. Enoyl Coenzyme A Hydratase (HMR_3219)
   h2o + trans,cis-2,13-docosadienoyl coenzyme a => 3(s)-hydroxy-13cis-docosenoyl coenzyme a  (mitochondrion)
   Genes: Hadha or Echs1

1082. 3-Hydroxyacyl Coenzyme A Dehydrogenase (HMR_3220)
   NAD+ + 3(s)-hydroxy-13cis-docosenoyl coenzyme a => H+ + NADH + 3-oxo-13cis-docosenoyl-coa  (mitochondrion)
   Genes: Hsd17b10 or Hadha or Hadh

1083. Acetyl Coenzyme A C-Acyltransferase (HMR_3221)
   CoA + 3-oxo-13cis-docosenoyl-coa => acetyl-coa + 11z-eicosenoyl coenzyme a  (mitochondrion)
   Genes: Hadha or Hadhb or Acaa2

1084. Medium-Chain Acyl Coenzyme A Dehydrogenase (HMR_3222)
   FAD + 11z-eicosenoyl coenzyme a => FADH2 + trans,cis-2,11-eicosadienoyl coenzyme a  (mitochondrion)
   Genes: Acadvl or Acadl or Acadm or Acad9

1085. Enoyl Coenzyme A Hydratase (HMR_3223)
   h2o + trans,cis-2,11-eicosadienoyl coenzyme a => 3(s)-hydroxy-11-cis-eicosenoyl coenzyme a  (mitochondrion)
   Genes: Hadha or Echs1

1086. 3-Hydroxyacyl Coenzyme A Dehydrogenase (HMR_3224)
   NAD+ + 3(s)-hydroxy-11-cis-eicosenoyl coenzyme a => H+ + NADH + (11Z)-3-oxoicosa-11-enoyl-CoA  (mitochondrion)
   Genes: Hsd17b10 or Hadha or Hadh

1087. Acetyl Coenzyme A C-Acyltransferase (HMR_3225)
   CoA + (11Z)-3-oxoicosa-11-enoyl-CoA => acetyl-coa + octadecenoyl-coa (n-c18:1coa)  (mitochondrion)
   Genes: Hadha or Hadhb or Acaa2

1088. Medium-Chain Acyl Coenzyme A Dehydrogenase (HMR_3240)
   FAD + 13z-eicosenoyl coenzyme a => FADH2 + trans,cis-2,13-eicosadienoyl coenzyme a  (mitochondrion)
   Genes: Acadvl or Acadl or Acadm or Acad9

1089. Enoyl Coenzyme A Hydratase (HMR_3241)
   h2o + trans,cis-2,13-eicosadienoyl coenzyme a => 3(s)-hydroxy-13-cis-eicosenoyl coenzyme a  (mitochondrion)
   Genes: Hadha or Echs1

1090. 3-Hydroxyacyl Coenzyme A Dehydrogenase (HMR_3242)
   NAD+ + 3(s)-hydroxy-13-cis-eicosenoyl coenzyme a => H+ + NADH + (13Z)-3-oxoicosenoyl-CoA(4-)  (mitochondrion)
   Genes: Hsd17b10 or Hadha or Hadh

1091. Acetyl Coenzyme A C-Acyltransferase (HMR_3243)
   CoA + (13Z)-3-oxoicosenoyl-CoA(4-) => acetyl-coa + cis-vaccenoyl CoA  (mitochondrion)
   Genes: Hadha or Hadhb or Acaa2

1092. Acyl Coenzyme A Oxidase (HMR_3326)
   o2 + 17z-hexacosenoyl coenzyme a => hydrogen peroxide + trans,cis-2,17-hexacosadienoyl coenzyme a  (peroxisome)
   Genes: Acox3 or Acox1

1093. Enoyl Coenzyme A Hydratase (HMR_3327)
   h2o + trans,cis-2,17-hexacosadienoyl coenzyme a => 3(s)-hydroxy-hexacosenoyl coenzyme a  (peroxisome)
   Genes: Ehhadh

1094. 3-Hydroxyacyl Coenzyme A Dehydrogenase (HMR_3328)
   NAD+ + 3(s)-hydroxy-hexacosenoyl coenzyme a => H+ + NADH + 3-oxo-hexacosenoyl coenzyme a  (peroxisome)
   Genes: Ehhadh or Hsd17b4

1095. Acetyl Coenzyme A C-Acyltransferase (HMR_3329)
   CoA + 3-oxo-hexacosenoyl coenzyme a => acetyl-coa + nervonyl coenzyme a  (peroxisome)
   Genes: LOC100754813 or Myo5b

1096. peroxisomal acyl-CoA thioesterase (C24:1) (ACOATE241p)
   h2o + nervonyl coenzyme a => H+ + CoA + nervonate; cis-15-tetracosenoate  (peroxisome)
   Genes: Them5 or LOC100773433

1097. fatty-acid--CoA ligase (n-C24:1) (FACOAL241x)
   CoA + atp c10h12n5o13p3 + nervonate; cis-15-tetracosenoate => diphosphate + amp c10h12n5o7p + nervonyl coenzyme a  (peroxisome)
   Genes: Slc27a1 or Slc27a2 or Slc27a3 or Slc27a4 or Slc27a5 or Slc27a6

1098. acyl-CoA oxidase (n-9,C24:1) (HMR_3330)
   o2 + nervonyl coenzyme a => hydrogen peroxide + trans,cis-2,15-tetracosadienoyl-coa  (peroxisome)
   Genes: Acox1

1099. 3-hydroxyacyl-CoA dehydratase (n-9,C24:1) (3HAD241n9p)
   h2o + trans,cis-2,15-tetracosadienoyl-coa <=> (3R,15Z)-3-hydroxytetracosenoyl-CoA(4-)  (peroxisome)
   Genes: Hsd17b4 or Ehhadh

1100. 3-hydroxyacyl-CoA dehydrogenase (n-9,C24:1) (3HDH241n9p)
   NAD+ + (3R,15Z)-3-hydroxytetracosenoyl-CoA(4-) => H+ + NADH + 3-oxo-docosa-7,10,13,16-all-cis-tetraenoyl-coa  (peroxisome)
   Genes: Hsd17b4 or Ehhadh

1101. acetyl-CoA C-acyltransferase (n-9,C24:1) (ACACT241n9p)
   CoA + 3-oxo-docosa-7,10,13,16-all-cis-tetraenoyl-coa => acetyl-coa + Docosenoyl-CoA  (peroxisome)
   Genes: LOC100754813 or LOC100753943

1102. Acyl Coenzyme A Oxidase (HMR_3356)
   o2 + 13z-eicosenoyl coenzyme a => hydrogen peroxide + trans,cis-2,13-eicosadienoyl coenzyme a  (peroxisome)
   Genes: Acox3 or Acox1

1103. Enoyl Coenzyme A Hydratase (HMR_3357)
   h2o + trans,cis-2,13-eicosadienoyl coenzyme a => 3(s)-hydroxy-13-cis-eicosenoyl coenzyme a  (peroxisome)
   Genes: Ehhadh

1104. 3-Hydroxyacyl Coenzyme A Dehydrogenase (HMR_3358)
   NAD+ + 3(s)-hydroxy-13-cis-eicosenoyl coenzyme a => H+ + NADH + (13Z)-3-oxoicosenoyl-CoA(4-)  (peroxisome)
   Genes: Hsd17b4 or Ehhadh

1105. Acetyl Coenzyme A C-Acyltransferase (HMR_3359)
   CoA + (13Z)-3-oxoicosenoyl-CoA(4-) => acetyl-coa + cis-vaccenoyl CoA  (peroxisome)
   Genes: LOC100754813

1106. Enoyl Coenzyme A Hydratase (HMR_3398)
   6 h2o + 6 CoA + 6 NAD+ + 5 FAD + 9e-tetradecenoyl coenzyme a => 7 acetyl-coa + 6 H+ + 6 NADH + 5 FADH2  (mitochondrion)
   Genes: Hsd17b10 or Acadvl or Acadl or Acadm or Echs1 or Hadhb or Acaa2 or Acad9

1107. Enoyl Coenzyme A Hydratase (HMR_3406)
   8 h2o + 8 CoA + 8 NAD+ + 7 FAD + 13z-octadecenoyl coenzyme a => 9 acetyl-coa + 8 H+ + 8 NADH + 7 FADH2  (mitochondrion)
   Genes: Hsd17b10 or Acadvl or Acadl or Acadm or Echs1 or Hadhb or Acaa2 or Acad9

1108. Enoyl Coenzyme A Hydratase (HMR_3407)
   8 h2o + 8 CoA + 8 NAD+ + 7 FAD + 9e-octadecenoic acid => 9 acetyl-coa + 8 H+ + 8 NADH + 7 FADH2  (mitochondrion)
   Genes: Hsd17b10 or Acadvl or Acadl or Acadm or Echs1 or Hadhb or Acaa2 or Acad9

1109. Enoyl Coenzyme A Hydratase (HMR_3408)
   8 h2o + 8 CoA + 8 NAD+ + 7 FAD + (7Z)-octadecenoyl-CoA => 9 acetyl-coa + 8 H+ + 8 NADH + 7 FADH2  (mitochondrion)
   Genes: Hsd17b10 or Acadvl or Acadl or Acadm or Echs1 or Hadhb or Acaa2 or Acad9

1110. Enoyl Coenzyme A Hydratase (HMR_3411)
   9 h2o + 9 CoA + 9 NAD+ + 8 FAD + 9z-eicosenoyl coenzyme a => 10 acetyl-coa + 9 H+ + 9 NADH + 8 FADH2  (mitochondrion)
   Genes: Hsd17b10 or Acadvl or Acadl or Acadm or Echs1 or Hadhb or Acaa2 or Acad9

1111. Enoyl Coenzyme A Hydratase (HMR_3413)
   9 h2o + 9 CoA + 9 NAD+ + 7 FAD + 8z,11z-eicosadienoyl coenzyme a => 10 acetyl-coa + 9 H+ + 9 NADH + 7 FADH2  (mitochondrion)
   Genes: Hsd17b10 or Acadvl or Acadl or Acadm or Echs1 or Hadhb or Acaa2 or Acad9

1112. Enoyl Coenzyme A Hydratase (HMR_3414)
   9 h2o + 9 CoA + 9 NAD+ + 6 FAD + 5z,8z,11z-eicosatrienoyl coenzyme a => 10 acetyl-coa + 9 H+ + 9 NADH + 6 FADH2  (mitochondrion)
   Genes: Hsd17b10 or Acadvl or Acadl or Acadm or Echs1 or Hadhb or Acaa2 or Acad9

1113. Enoyl Coenzyme A Hydratase (HMR_3416)
   10 h2o + 10 CoA + 10 NAD+ + 9 FAD + 11z-docosenoyl coenzyme a => 11 acetyl-coa + 10 H+ + 10 NADH + 9 FADH2  (mitochondrion)
   Genes: Hsd17b10 or Acadvl or Acadl or Acadm or Echs1 or Hadhb or Acaa2 or Acad9

1114. Enoyl Coenzyme A Hydratase (HMR_3425)
   10 h2o + 10 CoA + 10 NAD+ + 7 FAD + 10z,13z,16z-docosatrienoyl coenzyme a => 11 acetyl-coa + 10 H+ + 10 NADH + 7 FADH2  (mitochondrion)
   Genes: Hsd17b10 or Acadvl or Acadl or Acadm or Echs1 or Hadhb or Acaa2 or Acad9

1115. Enoyl Coenzyme A Hydratase (HMR_3431)
   9 h2o + 9 CoA + 9 NAD+ + 6 FAD + 11z,14z,17z-eicosatrienoyl coenzyme a => 10 acetyl-coa + 9 H+ + 9 NADH + 6 FADH2  (mitochondrion)
   Genes: Hsd17b10 or Acadvl or Acadl or Acadm or Echs1 or Hadhb or Acaa2 or Acad9

1116. Enoyl Coenzyme A Hydratase (HMR_3432)
   10 h2o + 10 CoA + 10 NAD+ + 7 FAD + 13z,16z,19z-docosatrienoyl coenzyme a => 11 acetyl-coa + 10 H+ + 10 NADH + 7 FADH2  (mitochondrion)
   Genes: Hsd17b10 or Acadvl or Acadl or Acadm or Echs1 or Hadhb or Acaa2 or Acad9

1117. Enoyl Coenzyme A Hydratase (HMR_3433)
   10 h2o + 10 CoA + 10 NAD+ + 6 FAD + 10z,13z,16z,19z-docosatetraenoyl coenzyme a => 11 acetyl-coa + 10 H+ + 10 NADH + 6 FADH2  (mitochondrion)
   Genes: Hsd17b10 or Acadvl or Acadl or Acadm or Echs1 or Hadhb or Acaa2 or Acad9

1118. lipase, extracellular (LPS2e)
   h2o + Diacylglycerol => H+ + rtotal c + monoacylglycerol 2  (extracellular space)
   Genes: Lipe

1119. Acylglycerol Lipase, extracellular (LPS3e)
   h2o + monoacylglycerol 2 => H+ + glycerol + r total 2 position  (extracellular space)
   Genes: Lipe

1120. EC:6.2.1.3 (OCDCEAOCDE9ECOA_r)
   CoA + atp c10h12n5o13p3 + octadecenoate (n-c18:1) => amp c10h12n5o7p + diphosphate + 9-octadecenoyl-coa; cis-9-octadecenoyl-coa  (endoplasmic reticulum)
   Genes: LOC100773414 or Slc27a6 or Slc27a3 or Slc27a4 or Acsl1 or Slc27a2 or Acsl3

1121. fatty-acyl-CoA elongase (n-C20:1CoA) (FAE201)
   H+ + 9-octadecenoyl-coa; cis-9-octadecenoyl-coa + malonyl-coa => co2 + CoA + (11Z)-3-oxoicosa-11-enoyl-CoA  (endoplasmic reticulum)
   Genes: Elovl5 or LOC100763438

1122. Hydroxysteroid 17-Beta Dehydrogenase 2 (n-C20:1CoA) (RE3227R)
   H+ + NADPH + (11Z)-3-oxoicosa-11-enoyl-CoA <=> NADP+ + 3(s)-hydroxy-11-cis-eicosenoyl-coa  (endoplasmic reticulum)

1123. Hydroxy-Acyl-CoA Dehydrogenase (n-C20:1CoA) (RE3228R)
   3(s)-hydroxy-11-cis-eicosenoyl-coa <=> h2o + trans,cis-2,11-eicosadienoyl-coa  (endoplasmic reticulum)
   Genes: Ehhadh

1124. Trans-2,3-Enoyl-CoA Reductase (n-C20:1CoA) (TECR201)
   H+ + NADPH + trans,cis-2,11-eicosadienoyl-coa <=> NADP+ + cis-13-eicosenoyl-coa  (endoplasmic reticulum)
   Genes: Tecr or Tecrl

1125. fatty-acyl-CoA elongase (n-C22:1CoA) (FAE221)
   H+ + malonyl-coa + cis-13-eicosenoyl-coa => co2 + CoA + 3-oxo-13cis-docosenoyl-coa  (endoplasmic reticulum)
   Genes: Elovl1 or Elovl7 or Elovl5 or Elovl4 or Elovl3 or Elovl2 or LOC100763438

1126. transport into the mitochondria from cytosol (carnitine) (PCRNtm)
   propionyl-carnitine [cytosol] => propionyl-carnitine [mitochondrion]
   Genes: Slc25a20

1127. carnitine O-aceyltransferase, mitochondrial (CSNAT2m)
   CoA + propionyl-carnitine => propanoyl-coa + l-carnitine  (mitochondrion)
   Genes: Crat

1128. RE0578 (RE0578M)
   h2o + docosanoyl coenzyme a <=> CoA + H+ + behenate, docosanoate  (mitochondrion)
   Genes: LOC100772859 or Acot7

1129. 3-hydroxyacyl-CoA dehydratase (n-6,C16:2) (RE1522X)
   h2o + trans,cis,cis-2,7,10-hexadecatrienoyl-coa <=> (3S)-3-Hydroxy-cis,cis-palmito-7,10-dienoyl-CoA  (peroxisome)
   Genes: Hsd17b4 or Ehhadh

1130. 3-hydroxyacyl-CoA dehydrogenase (n-6,C16:2) (RE1525X)
   NAD+ + (3S)-3-Hydroxy-cis,cis-palmito-7,10-dienoyl-CoA => H+ + NADH + 3-oxo-(7Z,10Z)-hexadecadienoyl-CoA  (peroxisome)
   Genes: Hsd17b4 or Ehhadh

1131. acetyl-CoA C-acyltransferase (n-6,C16:2) (RE1532X)
   CoA + 3-oxo-(7Z,10Z)-hexadecadienoyl-CoA => acetyl-coa + cis,cis-myristo-5,8-dienoyl coenzyme a  (peroxisome)
   Genes: LOC100754813 or LOC100753943

1132. Alpha-Methylacyl Coenzyme A Racemase (RE2624M)
   25(s)-trihydroxycoprostanoyl coenzyme a <=> (25r)-3alpha,7alpha,12alpha-trihydroxy-5beta-cholestan-26-oyl coenzyme a  (mitochondrion)
   Genes: LOC100758278

1133. Alpha-Methylacyl Coenzyme A Racemase (RE2624X)
   25(s)-trihydroxycoprostanoyl coenzyme a <=> 3alpha,7alpha,12alpha-trihydroxy-5beta-cholestanoyl-coa  (peroxisome)
   Genes: LOC100758278

1134. 3-hydroxyacyl-CoA dehydratase (n-6,C20:3) (RE2986X)
   h2o + (2E,8Z,11Z,14Z)-icosatetraenoyl-CoA(4-) <=> 3(s)-hydroxy-dihomo-gama-linolenoyl coenzyme a  (peroxisome)
   Genes: Ehhadh

1135. 3-hydroxyacyl-CoA dehydrogenase (n-6,C20:3) (RE2987X)
   NAD+ + 3(s)-hydroxy-dihomo-gama-linolenoyl coenzyme a => H+ + NADH + 3-oxo-dihomo-gama-linolenoyl-coa  (peroxisome)
   Genes: Hsd17b4 or Ehhadh

1136. acetyl-CoA C-acyltransferase (n-6,C20:3) (RE2988X)
   CoA + 3-oxo-dihomo-gama-linolenoyl-coa => acetyl-coa + gamma-linolenoyl-coa  (peroxisome)
   Genes: LOC100754813 or LOC100753943 or Scp2

1137. acyl-CoA oxidase (n-6,C18:3) (ACOAD183n6p)
   o2 + gamma-linolenoyl-coa => hydrogen peroxide + (2Z,6Z,9Z,12Z)-octadecatetraenoyl-CoA  (peroxisome)
   Genes: Acox1

1138. peroxisomal acyl-CoA thioesterase (C18:31) (ACOATE1831p)
   h2o + gamma-linolenoyl-coa => H+ + CoA + gamma-linolenate  (peroxisome)
   Genes: Them5 or LOC100773433

1139. fatty-acid--CoA ligase (n-C18:31) (FACOAL1831x)
   CoA + atp c10h12n5o13p3 + gamma-linolenate => diphosphate + amp c10h12n5o7p + gamma-linolenoyl-coa  (peroxisome)
   Genes: Acsl1 or Acsl3 or Acsl4 or Acsl5 or Acsl6 or Acsbg1 or Acsbg2 or LOC100773414

1140. Enoyl Coenzyme A Hydratase (RE3004M)
   h2o + trans-2-cis-8-tetradecadienoyl coenzyme a <=> (3s)-3-hydroxy-cis-8-tetradecenoyl coenzyme a  (mitochondrion)
   Genes: Echs1 or Hadha or Ehhadh

1141. 3-Hydroxyacyl Coenzyme A Dehydrogenase (RE3005M)
   NAD+ + (3s)-3-hydroxy-cis-8-tetradecenoyl coenzyme a <=> H+ + NADH + 3-oxo-cis-8-tetradecenoyl coenzyme a  (mitochondrion)
   Genes: Hadha or Ehhadh or Hadh or Hsd17b10 or Hadhb

1142. Long-Chain-Fatty-Acid- Coenzyme A Ligase (RE3114R)
   CoA + atp c10h12n5o13p3 + alpha-linolenic acid, c18:3, n-3 <=> amp c10h12n5o7p + diphosphate + (9Z,12Z,15Z-Octadecatrienoyl) coenzyme A  (endoplasmic reticulum)
   Genes: Slc27a2 or Acsl3

1143. Long-Chain-Fatty-Acid- Coenzyme A Ligase (RE3132R)
   CoA + 5,8,11,14,17-eicosapentenoic acid + atp c10h12n5o13p3 <=> amp c10h12n5o7p + timnodonyl coenzyme a + diphosphate  (endoplasmic reticulum)
   Genes: Acsl3

1144. fatty-acyl-CoA elongase (n-C22:5CoA) (FAE225)
   H+ + timnodonyl coenzyme a + malonyl-coa => co2 + CoA + 3-oxo-docosa-7,10,13,16,19-all-cis-pentaenoyl-coa  (endoplasmic reticulum)
   Genes: Elovl5 or Elovl2

1145. Hydroxysteroid 17-Beta Dehydrogenase 2 (n-C22:5CoA) (HSD225)
   H+ + NADPH + 3-oxo-docosa-7,10,13,16,19-all-cis-pentaenoyl-coa <=> NADP+ + 3(s)-hydroxy-docosa-7,10,13,16,19-all-cis-pentaenoyl-coa  (endoplasmic reticulum)
   Genes: Hsd17b12

1146. Hydroxy-Acyl-CoA Dehydrogenase (n-C22:5CoA) (HACD205)
   3(s)-hydroxy-docosa-7,10,13,16,19-all-cis-pentaenoyl-coa <=> h2o + 2-trans-7,10,13,16,19-all-cis-docosahexaenoyl-coa  (endoplasmic reticulum)
   Genes: Hacd3 or Hacd2 or Hacd1 or Hacd4

1147. RE3174R
   H+ + 10z,13z,16z,19z-docosatetraenoyl coenzyme a + malonyl-coa => co2 + CoA + 3-oxo-tetracosa-12,15,18,21-all-cis-tetraenoyl-coa  (endoplasmic reticulum)
   Genes: Elovl1 or Elovl2 or Elovl3 or Elovl4 or Elovl5 or LOC100763438 or Elovl7

1148. Acyl Coenzyme A Oxidase (RE3247M)
   o2 + 25(s)-trihydroxycoprostanoyl coenzyme a => hydrogen peroxide + 3alpha,7alpha,12alpha-trihydroxy-5beta-cholest-24-enoyl coenzyme a  (mitochondrion)
   Genes: Acox1

1149. Acyl Coenzyme A Oxidase (RE3247X)
   o2 + 25(s)-trihydroxycoprostanoyl coenzyme a => hydrogen peroxide + 3alpha,7alpha,12alpha-trihydroxy-5beta-cholest-24-enoyl-coa  (peroxisome)
   Genes: Acox3 or Acox1

1150. Palmitate:CoA ligase (AMP-forming) Fatty acid metabolism EC:6.2.1.3 (r0311)
   CoA + atp c10h12n5o13p3 + hexadecanoate (n-c16:0) => amp c10h12n5o7p + diphosphate + palmitoyl-coa (n-c16:0coa)  (endoplasmic reticulum)
   Genes: Acsl4 or Acsl3 or Acsbg2 or Slc27a2 or Acsl1 or Acsl6 or Acsl5

1151. palmitoyl-CoA desaturase (n-C16:0CoA -> n-C16:1CoA) (DESAT16_1)
   o2 + 2 H+ + 2 ferrocytochrome b5 + palmitoyl-coa (n-c16:0coa) => 2 h2o + 2 ferricytochrome b5 + hexadec-2-enoyl-CoA  (endoplasmic reticulum)
   Genes: Scd5

1152. fatty-acyl-CoA elongase (n-C18:1CoA) (RE3241R)
   H+ + hexadec-2-enoyl-CoA + malonyl-coa => co2 + CoA + 3-oxo-(9Z)-octadecenoyl-CoA  (endoplasmic reticulum)
   Genes: LOC100763438 or Elovl5

1153. Hydroxysteroid 17-Beta Dehydrogenase 2 (n-C18:1CoA) (RE3242R)
   H+ + NADPH + 3-oxo-(9Z)-octadecenoyl-CoA <=> NADP+ + (S)-3-hyroxy-(9Z)-octadecenoyl-CoA  (endoplasmic reticulum)

1154. Hydroxy-Acyl-CoA Dehydrogenase (n-C18:1CoA) (RE3243R)
   (S)-3-hyroxy-(9Z)-octadecenoyl-CoA <=> h2o + (2E,9Z)-octadecadienoyl-CoA(4-)  (endoplasmic reticulum)
   Genes: Ehhadh

1155. Palmitoyl-CoA:L-carnitine O-palmitoyltransferase Fatty acid metabolism EC:2.3.1.21 (r0444)
   l-carnitine + hexadec-2-enoyl-CoA <=> CoA + Hexadecenoyl carnitine  (endoplasmic reticulum)

1156. fatty-acyl-CoA elongase (n-C18:0CoA) (RE0580R), EC 2.3.1.199
   H+ + palmitoyl-coa (n-c16:0coa) + malonyl-coa => co2 + CoA + 3-oxooctadecanoyl-coa(4-)  (endoplasmic reticulum)
   Genes: Elovl1 or Elovl7 or Elovl3 or Elovl4

1157. Hydroxysteroid 17-Beta Dehydrogenase 2 (n-C18:0CoA) (RE0581R), EC 1.1.1.211, 1.1.1.330
   H+ + NADPH + 3-oxooctadecanoyl-coa(4-) <=> NADP+ + 3-hydroxyoctadecanoyl-coa(4-)  (endoplasmic reticulum)
   Genes: Hsd17b2 or Hsd17b12

1158. Hydroxy-Acyl-CoA Dehydrogenase (n-C18:0CoA) (HACD180)
   3-hydroxyoctadecanoyl-coa(4-) <=> h2o + trans-octadec-2-enoyl-coa  (endoplasmic reticulum)
   Genes: Hacd2 or Hacd1

1159. Octanoyl-CoA:L-carnitine O-octanoyltransferase EC:2.3.1.137 (r0636)
   CoA + octanoyl carnitine => l-carnitine + octanoyl-coa (n-c8:0coa)  (mitochondrion)
   Genes: Crat or Cpt2

1160. 3-hydroxyacyl-CoA dehydrogenase (n-C10:0) (r0726)
   NAD+ + (s)-3-hydroxydecanoyl-coa => H+ + NADH + 3-oxodecanoyl-coa  (mitochondrion)
   Genes: Hadha or Ehhadh or Hadh or Hsd17b10 or Hadhb

1161. acetyl-CoA C-acyltransferase (n-C10:0) (ACACT100m)
   CoA + 3-oxodecanoyl-coa => acetyl-coa + octanoyl-coa (n-c8:0coa)  (mitochondrion)
   Genes: Acaa2 or Hadhb or Scp2

1162. EC:6.2.1.3 (r1251)
   CoA + atp c10h12n5o13p3 + hexadecenoate (n-c16:1) => amp c10h12n5o7p + diphosphate + trans-hexadec-2-enoyl-coa  (endoplasmic reticulum)
   Genes: Acsl4 or Acsl3 or Acsbg2 or Slc27a2 or Acsl1 or Acsl6 or Acsl5

1163. Long-Chain-Fatty-Acid---Coa Ligase (r1253)
   8 H+ + CoA + stearidonic acid c18:4, n-3 + atp c10h12n5o13p3 => amp c10h12n5o7p + diphosphate + stearoyl-coa (n-c18:0coa)  (endoplasmic reticulum)
   Genes: Slc27a1 or Slc27a4 or Acsl4 or Acsl3 or Acsbg2 or Slc27a2 or Acsl1 or Acsl6 or Acsl5 or Acsbg1 or Slc27a3

1164. EC:6.2.1.3 (r1255)
   CoA + atp c10h12n5o13p3 + octadecenoate (n-c18:1) => amp c10h12n5o7p + diphosphate + octadecenoyl-coa (n-c18:1coa)  (endoplasmic reticulum)
   Genes: Acsl4 or Acsl3 or Acsbg2 or Slc27a2 or Acsl1 or Acsl6 or Acsl5

1165. RE3224 (RE3224R)
   H+ + octadecenoyl-coa (n-c18:1coa) + malonyl-coa => co2 + CoA + (11Z)-3-oxoicosa-11-enoyl-CoA  (endoplasmic reticulum)
   Genes: LOC100763438 or Elovl5

1166. EC:6.2.1.3 (r1257)
   CoA + atp c10h12n5o13p3 + Linoleic Acid => amp c10h12n5o7p + diphosphate + linoleic coenzyme a  (endoplasmic reticulum)
   Genes: Acsl4 or Acsl3 or Acsbg2 or Slc27a2 or Acsl1 or Acsl6 or Acsl5

1167. linoleoyl-CoA:L-carnitine O-linoleoyltransferase (r0438)
   l-carnitine + linoleic coenzyme a <=> CoA + linoleyl carnitine  (endoplasmic reticulum)
   Genes: Cpt1a and Cpt2

1168. EC:6.2.1.3 (r1259)
   CoA + atp c10h12n5o13p3 + alpha-linolenic acid, c18:3, n-3 => amp c10h12n5o7p + diphosphate + gamma-linolenoyl-coa  (endoplasmic reticulum)
   Genes: Acsl4 or Acsl3 or Acsbg2 or Slc27a2 or Acsl1 or Acsl6 or Acsl5

1169. fatty-acyl-CoA elongase (n-C20:31CoA) (FAE2031)
   H+ + gamma-linolenoyl-coa + malonyl-coa => co2 + CoA + 3-oxo-dihomo-gama-linolenoyl-coa  (endoplasmic reticulum)
   Genes: Elovl7 or Elovl5

1170. Hydroxysteroid 17-Beta Dehydrogenase 2 (n-C20:31CoA) (HSD2031)
   H+ + NADPH + 3-oxo-dihomo-gama-linolenoyl-coa <=> NADP+ + 3(s)-hydroxy-dihomo-gama-linolenoyl coenzyme a  (endoplasmic reticulum)
   Genes: Hsd17b12

1171. Hydroxy-Acyl-CoA Dehydrogenase (n-C20:31CoA) (HACD2031)
   3(s)-hydroxy-dihomo-gama-linolenoyl coenzyme a <=> h2o + (2E,8Z,11Z,14Z)-icosatetraenoyl-CoA(4-)  (endoplasmic reticulum)
   Genes: Hacd3 or Hacd2 or Hacd1 or Hacd4

1172. EC:6.2.1.3 (r1260)
   CoA + atp c10h12n5o13p3 + gamma-linolenic acid => amp c10h12n5o7p + diphosphate + gamma-linolenoyl-coa  (endoplasmic reticulum)
   Genes: Acsl4 or Acsl3 or Acsbg2 or Slc27a2 or Acsl1 or Acsl6 or Acsl5

1173. EC:6.2.1.3 (r1262), EC 6.2.1.15
   CoA + atp c10h12n5o13p3 + arachidonic acid => amp c10h12n5o7p + diphosphate + c20:4-coa  (endoplasmic reticulum)
   Genes: Acsl4 or Acsl3 or Acsbg2 or Slc27a2 or Acsl1 or Acsl6 or Acsl5

1174. fatty-acyl-CoA elongase (n-C22:4CoA) (FAE224)
   H+ + c20:4-coa + malonyl-coa => co2 + CoA + 3-oxo-cis-15-tetracosaenoyl-coa  (endoplasmic reticulum)
   Genes: Elovl5 or Elovl2

1175. RE3151R
   H+ + c20:4-coa + malonyl-coa => co2 + CoA + (7Z,10Z,13Z,16Z)-3-oxodocosatetraenoyl-CoA(4-)  (endoplasmic reticulum)
   Genes: Elovl1 or Elovl2 or Elovl3 or Elovl4 or Elovl5 or LOC100763438 or Elovl7

1176. RE3152R
   H+ + NADPH + (7Z,10Z,13Z,16Z)-3-oxodocosatetraenoyl-CoA(4-) <=> NADP+ + 3(s)-hydroxy-docosa-7,10,13,16-all-cis-tetraenoyl-coa  (endoplasmic reticulum)
   Genes: Tecr

1177. arachidonoyl-CoA:L-carnitine O-arachidonoyltransferase (r0441)
   c20:4-coa + l-carnitine <=> CoA + c20:4 carnitine  (endoplasmic reticulum)
   Genes: Cpt1a and Cpt2

1178. EC:6.2.1.3 (r1487)
   CoA + atp c10h12n5o13p3 + hexadecenoate (n-c16:1) => amp c10h12n5o7p + diphosphate + hexadec-2-enoyl-CoA  (endoplasmic reticulum)
   Genes: Acsl4 or Acsl3 or Acsbg2 or Slc27a2 or Acsl1 or Acsl6 or Acsl5

1179. Malonoyl-CoA:L-carnitine O-malonoyltransferase (r0430)
   H+ + l-carnitine + malonyl-coa <=> CoA + Malonylcarnitine  (endoplasmic reticulum)
   Genes: Cpt1a or Cpt2

1180. Malonoyl-CoA:L-carnitine O-malonoyltransferase (r0432)
   CoA + Malonylcarnitine => H+ + l-carnitine + malonyl coa c24h33n7o19p3s  (mitochondrion)
   Genes: Crat or Cpt2

1181. Malonyl-CoA Decarboxylase, mitochondrial (MCDm), EC 4.1.1.9
   H+ + malonyl coa c24h33n7o19p3s => acetyl-coa + co2  (mitochondrion)
   Genes: Mlycd

1182. Malonoyl-CoA:L-carnitine O-malonoyltransferase (r0433)
   CoA + Malonylcarnitine => H+ + l-carnitine + malonyl coa c24h33n7o19p3s  (peroxisome)
   Genes: Crat or Crot

1183. carnitine dimethyl nonanoyl transferase, revsible, peroxisomal (CSNAT2x)
   l-carnitine + 4,8 dimethylnonanoyl-coa <=> CoA + 4,8 dimethylnonanoyl carnitine  (peroxisome)
   Genes: Crat or Crot

1184. carnitine O-aceyltransferase, peroxisomal (CSNAT3x)
   l-carnitine + propanoyl-coa <=> CoA + propionyl-carnitine  (peroxisome)
   Genes: Crat

1185. linoleoyl-CoA:L-carnitine O-linoleoyltransferase (r0440)
   l-carnitine + linoleic coenzyme a => CoA + linoleyl carnitine  (peroxisome)
   Genes: Cpt1a and Cpt2

1186. Malonyl-CoA Decarboxylase peroxisomal (MCDp), EC 4.1.1.9
   H+ + malonyl coa c24h33n7o19p3s => acetyl-coa + co2  (peroxisome)
   Genes: Mlycd

1187. mitochondrial acyl-CoA thioesterase (C18:13) (ACOATE1813m)
   h2o + linoleic coenzyme a => CoA + H+ + Linoleic Acid  (mitochondrion)
   Genes: Acot7 or Acot11 or Acot13 or Them4 or Them5

1188. Long-Chain-Fatty-Acid- Coenzyme A Ligase (RE1514M)
   CoA + atp c10h12n5o13p3 + Linoleic Acid <=> amp c10h12n5o7p + diphosphate + linoleic coenzyme a  (mitochondrion)
   Genes: Acsl4 or Acsl3 or Acsl1 or Acsl5 or Acsl6

1189. peroxisomal acyl-CoA thioesterase (C18:13) (ACOATE1813p)
   h2o + linoleic coenzyme a => H+ + CoA + Linoleic Acid  (peroxisome)
   Genes: Them5 or LOC100773433

1190. fatty-acid--CoA ligase (n-C18:21) (FACOAL1821x)
   CoA + atp c10h12n5o13p3 + Linoleic Acid => diphosphate + amp c10h12n5o7p + linoleic coenzyme a  (peroxisome)
   Genes: Acsl1 or Acsl3 or Acsl4 or Acsl5 or Acsl6 or Acsbg1 or Acsbg2 or LOC100773414

1191. peroxisomal acyl-CoA thioesterase (C18:32) (ACOATE1832p)
   h2o + (9Z,12Z,15Z-Octadecatrienoyl) coenzyme A => H+ + CoA + alpha-linolenate  (peroxisome)
   Genes: Them5 or LOC100773433

1192. fatty-acid--CoA ligase (n-C18:32) (FACOAL1832x)
   CoA + atp c10h12n5o13p3 + alpha-linolenate => diphosphate + amp c10h12n5o7p + (9Z,12Z,15Z-Octadecatrienoyl) coenzyme A  (peroxisome)
   Genes: Acsl1 or Acsl3 or Acsl4 or Acsl5 or Acsl6 or Acsbg1 or Acsbg2 or LOC100773414

1193. peroxisomal acyl-CoA thioesterase (C20:31) (ACOATE2031p)
   h2o + dihomo-gamma-linolenyl coenzyme a => H+ + CoA + dihomo-gamma-linolenic acid (n-6)  (peroxisome)
   Genes: Them5 or LOC100773433

1194. fatty-acid--CoA ligase (n-C20:3) (FACOAL203x)
   CoA + atp c10h12n5o13p3 + dihomo-gamma-linolenic acid (n-6) => diphosphate + amp c10h12n5o7p + dihomo-gamma-linolenyl coenzyme a  (peroxisome)
   Genes: Acsl1 or Acsl3 or Acsl4 or Acsl5 or Acsl6 or Acsbg2 or LOC100773414

1195. alpha-Methylacyl-CoA racemase (pristanoyl-CoA) (AMACRPRISTp)
   pristanoyl-coa; 2,6,10,14-tetramethylpentadecanoyl-coa <=> (2s)-pristanoyl coenzyme a  (peroxisome)
   Genes: LOC100758278

1196. Alpha-Methylacyl Coenzyme A Racemase (RE2759X)
   (2s)-pristanoyl coenzyme a <=> (2r)-pristanoyl coenzyme a  (peroxisome)
   Genes: LOC100758278

1197. Alpha-Methylacyl Coenzyme A Racemase (HMR_3491)
   (2r)-pristanoyl coenzyme a <=> pristanoyl-coa; 2,6,10,14-tetramethylpentadecanoyl-coa  (peroxisome)
   Genes: LOC100758278

1198. electron transfer flavoprotein (ETF)
   FADH2 + electron transfer flavoprotein oxidized => FAD + electron transfer flavoprotein reduced  (mitochondrion)
   Genes: Etfa and Etfb

1199. Electron transfer flavoprotein-ubiquinone oxidoreductase (ETFQO)
   ubiquinone-10 + electron transfer flavoprotein reduced => ubiquinol-10 + electron transfer flavoprotein oxidized  (mitochondrion)
   Genes: Etfdh

1200. fatty-acid--CoA ligase (hexadecenoate) (FACOAL161)
   atp c10h12n5o13p3 + CoA + hexadecenoate (n-c16:1) <=> amp c10h12n5o7p + diphosphate + hexadec-2-enoyl-CoA  (cytosol)
   Genes: Acsl1 or Acsl3 or Acsbg1 or Acsl4 or Acsl6 or LOC100772169 or Acsbg2 or Acsl5 or LOC100773414 or Slc27a3

1201. acyl-CoA thioesterase (C16:1) (HMR_0230)
   h2o + hexadec-2-enoyl-CoA => H+ + CoA + hexadecenoate (n-c16:1)  (cytosol)
   Genes: Acot7 or Acot11 or Acot13 or LOC100773433

1202. EC:6.2.1.3 (r1252)
   atp c10h12n5o13p3 + CoA + hexadecenoate (n-c16:1) => amp c10h12n5o7p + diphosphate + trans-hexadec-2-enoyl-coa  (cytosol)
   Genes: Acsl4 or Acsl3 or Acsbg2 or Slc27a2 or Acsl1 or Acsl6 or Acsl5

1203. fatty-acid--CoA ligase (FACOAL1821), EC 6.2.1.3
   atp c10h12n5o13p3 + CoA + Linoleic Acid => amp c10h12n5o7p + diphosphate + linoleic coenzyme a  (cytosol)
   Genes: Acsl1 or Acsl3 or Acsbg1 or Acsl4 or Acsl6 or LOC100772169 or Acsbg2 or Acsl5 or LOC100773414 or Slc27a3

1204. acyl-CoA thioesterase (C18:13) (HMR_0398)
   h2o + linoleic coenzyme a => H+ + CoA + Linoleic Acid  (cytosol)
   Genes: Acot7 or Acot11 or Acot13 or LOC100773433

1205. fatty-acid--CoA ligase (FACOAL1831)
   atp c10h12n5o13p3 + CoA + gamma-linolenic acid => amp c10h12n5o7p + diphosphate + gamma-linolenoyl-coa  (cytosol)
   Genes: Acsl1 or Acsl3 or Acsbg1 or Acsl4 or Acsl6 or LOC100772169 or Acsbg2 or Acsl5 or LOC100773414 or Slc27a3

1206. acyl-CoA thioesterase (C18:31) (HMR_0402)
   h2o + gamma-linolenoyl-coa => H+ + CoA + gamma-linolenic acid  (cytosol)
   Genes: Acot7 or Acot11 or Acot13 or LOC100773433

1207. fatty-acid--CoA ligase (FACOAL203)
   atp c10h12n5o13p3 + CoA + dihomo-gamma-linolenic acid (n-6) => amp c10h12n5o7p + diphosphate + dihomo-gamma-linolenyl coenzyme a  (cytosol)
   Genes: Acsl1 or Acsl3 or Acsl4 or Acsl5 or Acsl6 or Acsbg2 or LOC100773414

1208. acyl-CoA thioesterase (C20:31) (HMR_0406)
   h2o + dihomo-gamma-linolenyl coenzyme a => H+ + CoA + dihomo-gamma-linolenic acid (n-6)  (cytosol)
   Genes: Acot7 or Acot11 or Acot13 or LOC100773433

1209. HMR 2380 (HMR_2380)
   H+ + o2 + NADPH + dihomo-gamma-linolenyl coenzyme a => 2 h2o + NADP+ + c20:4-coa  (cytosol)
   Genes: Fads2 or Fads1 or Fads3

1210. acyl-CoA thioesterase (C20:4) (HMR_0410)
   h2o + c20:4-coa => H+ + CoA + arachidonic acid  (cytosol)
   Genes: Acot7 or Acot11 or Acot13 or LOC100773433

1211. fatty-acid--CoA ligase (FACOAL204), EC 6.2.1.15
   atp c10h12n5o13p3 + CoA + arachidonic acid => amp c10h12n5o7p + diphosphate + c20:4-coa  (cytosol)
   Genes: Acsl1 or Acsl5 or Acsl6

1212. fatty-acid--CoA ligase (FACOAL2042)
   atp c10h12n5o13p3 + CoA + eicosatetranoic acid => amp c10h12n5o7p + diphosphate + eicosatetranoyl coenzyme a  (cytosol)
   Genes: Acsl1 or Acsl3 or Acsl4 or Acsl5 or Acsl6 or Acsbg1 or Slc27a6

1213. Palmitoyl Coenzyme A Hydrolase (HMR_0358)
   h2o + eicosatetranoyl coenzyme a => H+ + CoA + eicosatetranoic acid  (cytosol)
   Genes: LOC100753222 or LOC100753824 or Acot7 or Baat or LOC100756541 or Them5 or Them4 or LOC100772859 or LOC100773433 or LOC118238884

1214. HMR 2484 (HMR_2484)
   H+ + o2 + NADPH + eicosatetranoyl coenzyme a => 2 h2o + NADP+ + timnodonyl coenzyme a  (cytosol)
   Genes: Fads2 or Fads1 or Fads3

1215. Palmitoyl Coenzyme A Hydrolase (HMR_0362)
   h2o + timnodonyl coenzyme a => H+ + CoA + 5,8,11,14,17-eicosapentenoic acid  (cytosol)
   Genes: LOC100753222 or LOC100753824 or Acot7 or Baat or LOC100756541 or Them5 or Them4 or LOC100772859 or LOC100773433 or LOC118238884

1216. fatty-acid--CoA ligase (FACOAL205)
   atp c10h12n5o13p3 + CoA + 5,8,11,14,17-eicosapentenoic acid => amp c10h12n5o7p + diphosphate + timnodonyl coenzyme a  (cytosol)
   Genes: Acsl1 or Acsl3 or Acsl4 or Acsl5 or Acsl6 or Acsbg1 or Slc27a6

1217. fatty-acid--CoA ligase (FACOAL2251)
   atp c10h12n5o13p3 + CoA + docosa-4,7,10,13,16-pentaenoic acid (n-6) => amp c10h12n5o7p + diphosphate + docosa-4,7,10,13,16-pentaenoyl coenzyme a  (cytosol)
   Genes: Acsl1 or Acsl3 or Slc27a2 or Slc27a2 or Acsl4 or Acsl6 or LOC100772169 or Acsbg2 or Acsl5 or LOC100773414

1218. Palmitoyl Coenzyme A Hydrolase (HMR_0426)
   h2o + docosa-4,7,10,13,16-pentaenoyl coenzyme a => H+ + CoA + docosa-4,7,10,13,16-pentaenoic acid (n-6)  (cytosol)
   Genes: LOC100753222 or LOC100753824 or Acot7 or Baat or LOC100756541 or Them5 or Them4 or LOC100772859 or LOC100773433 or LOC118238884

1219. fatty-acid--CoA ligase (FACOAL2252)
   atp c10h12n5o13p3 + CoA + clupanodonic acid => amp c10h12n5o7p + diphosphate + clupanodonyl coa  (cytosol)
   Genes: Acsl1 or Acsl3 or Slc27a2 or Slc27a2 or Acsl4 or Acsl6 or LOC100772169 or Acsbg2 or Acsl5 or LOC100773414

1220. Palmitoyl Coenzyme A Hydrolase (HMR_0366)
   h2o + clupanodonyl coa => H+ + CoA + clupanodonic acid  (cytosol)
   Genes: LOC100753222 or LOC100753824 or Acot7 or Baat or LOC100756541 or Them5 or Them4 or LOC100772859 or LOC100773433 or LOC118238884

1221. fatty-acid--CoA ligase (FACOAL226)
   atp c10h12n5o13p3 + CoA + cervonic acid, c22:6 n-3 => amp c10h12n5o7p + diphosphate + cervonyl coenzyme a  (cytosol)
   Genes: Acsl3 or Acsl1

1222. acyl-coenzyme A thioesterase (n-C22:6CoA) (HMR_0378)
   h2o + cervonyl coenzyme a => H+ + CoA + cervonic acid, c22:6 n-3  (cytosol)
   Genes: Acot7 or Acot11 or Acot13 or LOC100773433

1223. fatty-acid--CoA ligase (FACOAL240)
   atp c10h12n5o13p3 + CoA + lignoceric acid => amp c10h12n5o7p + diphosphate + Lignoceroyl coenzyme A  (cytosol)
   Genes: Acsf3 or Slc27a1 or Acsbg2 or LOC100773414 or Slc27a2 or Slc27a3 or Slc27a4 or Slc27a5 or Slc27a6

1224. acyl-CoA thioesterase (C24:0) (RE0579C)
   h2o + Lignoceroyl coenzyme A => H+ + CoA + lignoceric acid  (cytosol)
   Genes: Acot7 or Acot11 or Acot13 or LOC100773433 or Acot6

1225. fatty-acid--CoA ligase (FACOAL241)
   atp c10h12n5o13p3 + CoA + nervonic acid => amp c10h12n5o7p + diphosphate + nervonyl coenzyme a  (cytosol)
   Genes: Slc27a1 or Slc27a2 or Slc27a3 or Slc27a4 or Slc27a5 or Slc27a6

1226. acyl-coenzyme A thioesterase (n-C24:1CoA) (RE3237C)
   h2o + nervonyl coenzyme a => H+ + CoA + nervonic acid  (cytosol)
   Genes: Acot7 or Acot11 or Acot13 or LOC100773433

1227. fatty-acid--CoA ligase (FACOAL244_1)
   atp c10h12n5o13p3 + CoA + tetracosatetraenoic acid n-6 => amp c10h12n5o7p + diphosphate + tetracosatetraenoyl coenzyme a  (cytosol)
   Genes: Slc27a1 or Slc27a2 or Slc27a3 or Slc27a4 or Slc27a5 or Slc27a6

1228. Palmitoyl Coenzyme A Hydrolase (HMR_0418)
   h2o + tetracosatetraenoyl coenzyme a => H+ + CoA + tetracosatetraenoic acid n-6  (cytosol)
   Genes: LOC100753222 or LOC100753824 or Acot7 or Baat or LOC100756541 or Them5 or Them4 or LOC100772859 or LOC100773433 or LOC118238884

1229. fatty-acid--CoA ligase (FACOAL245_1)
   atp c10h12n5o13p3 + CoA + tetracosapentaenoic acid, n-6 => amp c10h12n5o7p + diphosphate + tetracosapentaenoyl coenzyme a, n-6  (cytosol)
   Genes: Slc27a1 or Slc27a2 or Slc27a3 or Slc27a4 or Slc27a5 or Slc27a6

1230. Palmitoyl Coenzyme A Hydrolase (HMR_0422)
   h2o + tetracosapentaenoyl coenzyme a, n-6 => H+ + CoA + tetracosapentaenoic acid, n-6  (cytosol)
   Genes: LOC100753222 or LOC100753824 or Acot7 or Baat or LOC100756541 or Them5 or Them4 or LOC100772859 or LOC100773433 or LOC118238884

1231. fatty-acid--CoA ligase (FACOAL245_2)
   atp c10h12n5o13p3 + CoA + tetracosapentaenoic acid, n-3 => amp c10h12n5o7p + diphosphate + tetracosapentaenoyl coenzyme a, n-3  (cytosol)
   Genes: Slc27a1 or Slc27a2 or Slc27a3 or Slc27a4 or Slc27a5 or Slc27a6

1232. Palmitoyl Coenzyme A Hydrolase (HMR_0370)
   h2o + tetracosapentaenoyl coenzyme a, n-3 => H+ + CoA + tetracosapentaenoic acid, n-3  (cytosol)
   Genes: LOC100753222 or LOC100753824 or Acot7 or Baat or LOC100756541 or Them5 or Them4 or LOC100772859 or LOC100773433 or LOC118238884

1233. fatty-acid--CoA ligase (FACOAL246_1)
   atp c10h12n5o13p3 + CoA + tetracosahexaenoic acid, n-3 => amp c10h12n5o7p + diphosphate + tetracosahexaenoyl coenzyme a  (cytosol)
   Genes: Slc27a1 or Slc27a2 or Slc27a3 or Slc27a4 or Slc27a5 or Slc27a6

1234. Palmitoyl Coenzyme A Hydrolase (HMR_0374)
   h2o + tetracosahexaenoyl coenzyme a => H+ + CoA + tetracosahexaenoic acid, n-3  (cytosol)
   Genes: LOC100753222 or LOC100753824 or Acot7 or Baat or LOC100756541 or Them5 or Them4 or LOC100772859 or LOC100773433 or LOC118238884

1235. Long-Chain-Fatty-Acid Coenzyme A Ligase (HMR_0241)
   atp c10h12n5o13p3 + CoA + 10z-heptadecenoic acid <=> amp c10h12n5o7p + diphosphate + 10z-heptadecenoyl coenzyme a  (cytosol)
   Genes: Acsl4 or Acsbg1 or Acsl3 or Acsbg2 or Slc27a2 or Acsl1 or Acsl6 or Acsl5

1236. Palmitoyl Coenzyme A Hydrolase (HMR_0242)
   h2o + 10z-heptadecenoyl coenzyme a => H+ + CoA + 10z-heptadecenoic acid  (cytosol)
   Genes: LOC100753222 or LOC100753824 or Acot7 or Baat or LOC100756541 or Them5 or Them4 or LOC100772859 or LOC100773433 or LOC118238884

1237. Long-Chain-Fatty-Acid Coenzyme A Ligase (HMR_0245)
   atp c10h12n5o13p3 + CoA + 9z-heptadecenoic acid <=> amp c10h12n5o7p + diphosphate + 9z-heptadecenoyl coenzyme a  (cytosol)
   Genes: Acsl4 or Acsbg1 or Acsl3 or Acsbg2 or Slc27a2 or Acsl1 or Acsl6 or Acsl5

1238. Palmitoyl Coenzyme A Hydrolase (HMR_0246)
   h2o + 9z-heptadecenoyl coenzyme a => H+ + CoA + 9z-heptadecenoic acid  (cytosol)
   Genes: LOC100753222 or LOC100753824 or Acot7 or Baat or LOC100756541 or Them5 or Them4 or LOC100772859 or LOC100773433 or LOC118238884

1239. Long-Chain-Fatty-Acid Coenzyme A Ligase (HMR_0327)
   atp c10h12n5o13p3 + CoA + tricosanoic acid <=> amp c10h12n5o7p + diphosphate + tricosanoyl coenzyme a  (cytosol)
   Genes: Acsl4 or Acsbg1 or Acsl3 or Acsbg2 or Slc27a2 or Acsl1 or Acsl6 or Acsl5

1240. Palmitoyl Coenzyme A Hydrolase (HMR_0328)
   h2o + tricosanoyl coenzyme a => H+ + CoA + tricosanoic acid  (cytosol)
   Genes: LOC100753222 or LOC100753824 or Acot7 or Baat or LOC100756541 or Them5 or Them4 or LOC100772859 or LOC100773433 or LOC118238884

1241. Long-Chain-Fatty-Acid Coenzyme A Ligase (HMR_0429)
   atp c10h12n5o13p3 + CoA + 11z,14z-eicosadienoic acid <=> amp c10h12n5o7p + diphosphate + cis,cis-11,14-eicosadienoyl-coa  (cytosol)
   Genes: Acsl4 or Acsbg1 or Acsl3 or Acsbg2 or Slc27a2 or Acsl1 or Acsl6 or Acsl5

1242. Palmitoyl Coenzyme A Hydrolase (HMR_0430)
   h2o + cis,cis-11,14-eicosadienoyl-coa => H+ + CoA + 11z,14z-eicosadienoic acid  (cytosol)
   Genes: LOC100753222 or LOC100753824 or Acot7 or Baat or LOC100756541 or Them5 or Them4 or LOC100772859 or LOC100773433 or LOC118238884

1243. Long-Chain-Fatty-Acid Coenzyme A Ligase (HMR_0433)
   atp c10h12n5o13p3 + CoA + 13z,16z-docosadienoic acid <=> amp c10h12n5o7p + diphosphate + 13z,16z-docosadienoyl coenzyme a  (cytosol)
   Genes: Acsl4 or Acsbg1 or Acsl3 or Acsbg2 or Slc27a2 or Acsl1 or Acsl6 or Acsl5

1244. Palmitoyl Coenzyme A Hydrolase (HMR_0434)
   h2o + 13z,16z-docosadienoyl coenzyme a => H+ + CoA + 13z,16z-docosadienoic acid  (cytosol)
   Genes: LOC100753222 or LOC100753824 or Acot7 or Baat or LOC100756541 or Them5 or Them4 or LOC100772859 or LOC100773433 or LOC118238884